# Cardiolipin Biosynthesis CL(8:0/11:0/i-12:0/19:0) (SMP0306911)

Organism: Mus musculus
Category: Metabolite Pathway / Metabolic

## Summary
Cardiolipin (CL) is an important component of the inner mitochondrial membrane where it constitutes about 20% of the total lipid composition. It is essential for the optimal function of numerous enzymes that are involved in mitochondrial energy metabolism (Wikipedia). Cardiolipin biosynthesis occurs mainly in the mitochondria, but there also exists an alternative synthesis route for CDP-diacylglycerol that takes place in the endoplasmic reticulum. This second route may supplement this pathway. All membrane-localized enzymes are coloured dark green in the image. First, dihydroxyacetone phosphate (or glycerone phosphate) from glycolysis is used by the cytosolic enzyme glycerol-3-phosphate dehydrogenase [NAD(+)] to synthesize sn-glycerol 3-phosphate. Second, the mitochondrial outer membrane enzyme glycerol-3-phosphate acyltransferase esterifies an acyl-group to the sn-1 position of sn-glycerol 3-phosphate to form 1-acyl-sn-glycerol 3-phosphate (lysophosphatidic acid or LPA). Third, the enzyme 1-acyl-sn-glycerol-3-phosphate acyltransferase converts LPA into phosphatidic acid (PA or 1,2-diacyl-sn-glycerol 3-phosphate) by esterifying an acyl-group to the sn-2 position of the glycerol backbone. PA is then transferred to the inner mitochondrial membrane to continue cardiolipin synthesis. Fourth, magnesium-dependent phosphatidate cytidylyltransferase catalyzes the conversion of PA into CDP-diacylglycerol. Fifth, CDP-diacylglycerol--glycerol-3-phosphate 3-phosphatidyltransferase synthesizes phosphatidylglycerophosphate (PGP). Sixth, phosphatidylglycerophosphatase and protein-tyrosine phosphatase dephosphorylates PGP to form phosphatidylglycerol (PG). Last, cardiolipin synthase catalyzes the synthesis of cardiolipin by transferring a phosphatidyl group from a second CDP-diacylglycerol to PG. It requires a divalent metal cation cofactor.

## References
PMID 3027100, PMID 3755721, PMID 3015943, PMID 1721057, PMID 16682971, PMID 16141072